# Cardiolipin Biosynthesis CL(18:2(9Z,12Z)/18:3(6Z,9Z,12Z)/20:4(5Z,8Z,11Z,14Z)/20:4(8Z,11Z,14Z,17Z)) (SMP0085328, PW086346)

Organism: Caenorhabditis elegans
Category: Metabolic

## Summary
Cardiolipin (CL) is an important component of the inner mitochondrial membrane where it constitutes about 20% of the total lipid composition. It is essential for the optimal function of numerous enzymes that are involved in mitochondrial energy metabolism (Wikipedia). Cardiolipin biosynthesis occurs mainly in the mitochondria, but there also exists an alternative synthesis route for CDP-diacylglycerol that takes place in the endoplasmic reticulum. This second route may supplement this pathway. All membrane-localized enzymes are coloured dark green in the image. First, dihydroxyacetone phosphate (or glycerone phosphate) from glycolysis is used by the cytosolic enzyme glycerol-3-phosphate dehydrogenase [NAD(+)] to synthesize sn-glycerol 3-phosphate. Second, the mitochondrial outer membrane enzyme glycerol-3-phosphate acyltransferase esterifies an acyl-group to the sn-1 position of sn-glycerol 3-phosphate to form 1-acyl-sn-glycerol 3-phosphate (lysophosphatidic acid or LPA). Third, the enzyme 1-acyl-sn-glycerol-3-phosphate acyltransferase converts LPA into phosphatidic acid (PA or 1,2-diacyl-sn-glycerol 3-phosphate) by esterifying an acyl-group to the sn-2 position of the glycerol backbone. PA is then transferred to the inner mitochondrial membrane to continue cardiolipin synthesis. Fourth, magnesium-dependent phosphatidate cytidylyltransferase catalyzes the conversion of PA into CDP-diacylglycerol. Fifth, CDP-diacylglycerol--glycerol-3-phosphate 3-phosphatidyltransferase synthesizes phosphatidylglycerophosphate (PGP). Sixth, phosphatidylglycerophosphatase and protein-tyrosine phosphatase dephosphorylates PGP to form phosphatidylglycerol (PG). Last, cardiolipin synthase catalyzes the synthesis of cardiolipin by transferring a phosphatidyl group from a second CDP-diacylglycerol to PG.

## Reactions and transport
1. NADH + Dihydroxyacetone phosphate + Hydrogen Ion => NAD + Glycerol 3-phosphate; catalysed by Glycerol-3-phosphate dehydrogenase [NAD(+)], cytoplasmic (gpdh-2)
2. Linoleoyl-CoA + Glycerol 3-phosphate => Coenzyme A + LPA(18:2(9Z,12Z)/0:0); catalysed by Probable glycerol-3-phosphate acyltransferase, mitochondrial (acl-6)
3. LPA(18:2(9Z,12Z)/0:0) + gamma-Linolenoyl-CoA => Coenzyme A + PA(18:2(9Z,12Z)/18:3(6Z,9Z,12Z)); catalysed by Putative 1-acyl-sn-glycerol-3-phosphate acyltransferase acl-1 (acl-1)
4. Transport: PA(18:2(9Z,12Z)/18:3(6Z,9Z,12Z)) [Mitochondrial Outer Membrane] => PA(18:2(9Z,12Z)/18:3(6Z,9Z,12Z)) [Mitochondrial Inner Membrane]
5. PA(18:2(9Z,12Z)/18:3(6Z,9Z,12Z)) + Cytidine triphosphate => CDP-DG(18:2(9Z,12Z)/18:3(6Z,9Z,12Z)) + Pyrophosphate; catalysed by Phosphatidate cytidylyltransferase (cdgs-1); EC 2.7.7.41
6. CDP-DG(18:2(9Z,12Z)/18:3(6Z,9Z,12Z)) + Glycerol 3-phosphate => Cytidine monophosphate + PGP(18:2(9Z,12Z)/18:3(6Z,9Z,12Z)); catalysed by CDP-diacylglycerol--glycerol-3-phosphate 3-phosphatidyltransferase (pgs-1); EC 2.7.8.5
7. Water + PGP(18:2(9Z,12Z)/18:3(6Z,9Z,12Z)) => Phosphate + PG(18:2(9Z,12Z)/18:3(6Z,9Z,12Z)); catalysed by Uncharacterized protein (F13D11.3)
8. PG(18:2(9Z,12Z)/18:3(6Z,9Z,12Z)) + CDP-DG(20:4(5Z,8Z,11Z,14Z)/20:4(8Z,11Z,14Z,17Z)) => Cytidine monophosphate + CL(18:2(9Z,12Z)/18:3(6Z,9Z,12Z)/20:4(5Z,8Z,11Z,14Z)/20:4(8Z,11Z,14Z,17Z)); catalysed by Probable cardiolipin synthase (CMP-forming) (crls-1)

## Linked pathways
Glycolysis via Dihydroxyacetone phosphate

## Proteins
Probable glycerol-3-phosphate dehydrogenase 2 (gpdh-2, P34517); Probable cardiolipin synthase (CMP-forming) (crls-1, O01916); Uncharacterized protein (F13D11.3, Q19388); CDP-diacylglycerol--glycerol-3-phosphate 3-phosphatidyltransferase (pgs-1, Q9BL79); Phosphatidate cytidylyltransferase (cdgs-1, P53439); Putative 1-acyl-sn-glycerol-3-phosphate acyltransferase acl-1 (acl-1, Q93841); Probable glycerol-3-phosphate acyltransferase, mitochondrial (acl-6, Q22949)

## Metabolites
CDP-DG(18:2(9Z,12Z)/18:3(6Z,9Z,12Z)); CDP-DG(20:4(5Z,8Z,11Z,14Z)/20:4(8Z,11Z,14Z,17Z)); CL(18:2(9Z,12Z)/18:3(6Z,9Z,12Z)/20:4(5Z,8Z,11Z,14Z)/20:4(8Z,11Z,14Z,17Z)); Coenzyme A; Cytidine monophosphate; Cytidine triphosphate; Dihydroxyacetone phosphate; Glycerol 3-phosphate; Hydrogen Ion; LPA(18:2(9Z,12Z)/0:0); Linoleoyl-CoA; NAD; NADH; PA(18:2(9Z,12Z)/18:3(6Z,9Z,12Z)); PG(18:2(9Z,12Z)/18:3(6Z,9Z,12Z)); PGP(18:2(9Z,12Z)/18:3(6Z,9Z,12Z)); Phosphate; Pyrophosphate; Water; gamma-Linolenoyl-CoA

## References
PMID 22409430, PMID 28978773, PMID 26121959